Organism: Bos taurus
Category: Metabolic
Propagated by homology from PW016500

## Description
Phosphatidylethanolamines (PE) are a class of phospholipids that incorporate a phosphoric acid headgroup into a diacylglycerol backbone. They are the second most abundant phospholipid in eukaryotic cell membranes, and contrary to phosphatidylcholine, it is concentrated with phosphatidylserine in the cell membrane's inner leaflet. In the visualization, all enzymes that are dark green in colour are membrane-localized. The first pathway synthesizes phosphatidylethanolamine from ethanolamine via the Kennedy pathway. First, the cytosol-localized enzyme choline/ethanolamine kinase catalyzes the conversion of choline into phosphocholine. Second, choline-phosphate cytidylyltransferase, localized to the endoplasmic reticulum membrane, catalyzes the conversion of phosphocholine to CDP-choline. Last, choline/ethanolaminephosphotransferase catalyzes phosphatidylcholine biosynthesis from CDP-choline. It requires either magnesium or manganese ions as cofactors. Phosphatidylethanolamine is also synthesized from phosphatidylserine at the mitochondrial inner membrane by phosphatidylserine decarboxylase. Phosphatidylserine, itself, is synthesized using a base-exchange reaction with phosphatidylcholine. This reaction is catalyzed by phosphatidylserine synthase which is located in the endoplasmic reticulum membrane.

## Proteins
Phosphatidylserine decarboxylase proenzyme, mitochondrial (PISD, Q58DH2); Ethanolamine-phosphate cytidylyltransferase (PCYT2, Q5EA75); Choline kinase alpha (CHKA, F1MI39); Phosphatidylserine synthase 1 (PTDSS1, Q2KHY9); Ethanolaminephosphotransferase 1 (SELENOI, Q17QM4)

## Metabolites
Adenosine diphosphate; Adenosine triphosphate; CDP-Ethanolamine; Carbon dioxide; Choline; Cytidine monophosphate; Cytidine triphosphate; DG(20:5(5Z,8Z,11Z,14Z,17Z)/22:2(13Z,16Z)/0:0); Ethanolamine; Hydrogen Ion; L-Serine; O-Phosphoethanolamine; PC(20:5(5Z,8Z,11Z,14Z,17Z)/22:2(13Z,16Z)); PE(20:5(5Z,8Z,11Z,14Z,17Z)/22:2(13Z,16Z)); PS(20:5(5Z,8Z,11Z,14Z,17Z)/22:2(13Z,16Z)); Pyrophosphate

## Reactions and transport
1. PC(20:5(5Z,8Z,11Z,14Z,17Z)/22:2(13Z,16Z)) + L-Serine => PS(20:5(5Z,8Z,11Z,14Z,17Z)/22:2(13Z,16Z)) + Choline; catalyst: Phosphatidylserine synthase 1 (PTDSS1); EC 2.7.8.-
2. Transport: PS(20:5(5Z,8Z,11Z,14Z,17Z)/22:2(13Z,16Z)) [Endoplasmic Reticulum Membrane] => PS(20:5(5Z,8Z,11Z,14Z,17Z)/22:2(13Z,16Z)) [Mitochondrial Inner Membrane]
3. PS(20:5(5Z,8Z,11Z,14Z,17Z)/22:2(13Z,16Z)) => Carbon dioxide + PE(20:5(5Z,8Z,11Z,14Z,17Z)/22:2(13Z,16Z)); catalyst: Phosphatidylserine decarboxylase proenzyme, mitochondrial (PISD)
4. Transport: PE(20:5(5Z,8Z,11Z,14Z,17Z)/22:2(13Z,16Z)) [Endoplasmic Reticulum Membrane] => PE(20:5(5Z,8Z,11Z,14Z,17Z)/22:2(13Z,16Z)) [Mitochondrial Inner Membrane]
5. Ethanolamine + Adenosine triphosphate => Adenosine diphosphate + Hydrogen Ion + O-Phosphoethanolamine; catalyst: Choline kinase alpha (CHKA); EC 2.7.1.82
6. Cytidine triphosphate + O-Phosphoethanolamine => CDP-Ethanolamine + Pyrophosphate; catalyst: Ethanolamine-phosphate cytidylyltransferase (PCYT2); EC 2.7.7.14
7. DG(20:5(5Z,8Z,11Z,14Z,17Z)/22:2(13Z,16Z)/0:0) + CDP-Ethanolamine => Cytidine monophosphate + PE(20:5(5Z,8Z,11Z,14Z,17Z)/22:2(13Z,16Z)); catalyst: Ethanolaminephosphotransferase 1 (SELENOI)

## Linked pathways
Phosphatidylcholine Biosynthesis via PC(20:5(5Z,8Z,11Z,14Z,17Z)/22:2(13Z,16Z))

Pathway: Phosphatidylethanolamine Biosynthesis PE(20:5(5Z,8Z,11Z,14Z,17Z)/22:2(13Z,16Z)) (SMP0082622, PW083640)